A KEGG organism pathway
Organism: Helicobacter pylori Sat464 (Prokaryotes > Bacteria > Campylobacterota > Helicobacter)
Genes are placed on KEGG's reference pathway by orthology. The organism may not use every step.

[Genes]
- HPSAT_05915: dinucleoside polyphosphate hydrolase [K08311; EC 3.6.1.-]
- eno (HPSAT_00740): phosphopyruvate hydratase [K01689; EC 4.2.1.11]
- HPSAT_05850: polynucleotide phosphorylase/polyadenylase [K00962; EC 2.7.7.8]
- HPSAT_06020: ribonuclease R [K12573; EC 3.1.13.1]
- HPSAT_01235: ATP-dependent RNA helicase [K05592; EC 5.6.2.7]
- rho (HPSAT_04055): transcription termination factor Rho [K03628]
- HPSAT_02990: phosphodiesterase [K18682; EC 3.1.-.-]
- HPSAT_06835: conserved hypothetical ATP-binding protein [K12574; EC 3.1.-.-]
- dnaK (HPSAT_00515): molecular chaperone DnaK [K04043]
- groEL (HPSAT_00045): chaperonin GroEL [K04077; EC 5.6.1.7]
- HPSAT_02190: polyphosphate kinase [K00937; EC 2.7.4.1]
- HPSAT_03590: poly(A) polymerase [K00970; EC 2.7.7.19]

Name of this pathway: RNA degradation - Helicobacter pylori Sat464
KEGG pathway hpt03018
Class: Genetic Information Processing > Folding, sorting and degradation
